Path2Models BMID000000142623: Cyanoamino acid metabolism
Organism: Staphylococcus aureus subsp. aureus T0131
5 reactions and 4 genes.
The model assigns no subsystems; reactions are grouped by the KEGG pathway of their KEGG reaction, so a group may be only a fragment of its pathway. Arrows are two-way because the pipeline did not curate directions.

1. 5,10-Methylenetetrahydrofolate:glycine hydroxymethyltransferase, EC 2.1.2.1
   (6R)-5,10-methylenetetrahydrofolate + H2O + glycine <-> L-serine + (6S)-5,6,7,8-tetrahydrofolate  (intracellular)
   Genes: SAT0131_02275 or SAT0131_01630

2. (5-Glutamyl)-peptide:amino-acid 5-glutamyltransferase, EC 2.3.2.2
   H2O + gamma-Glutamyl-beta-cyanoalanine <-> H(+) + 3-cyano-L-alaninate + L-glutamate  (intracellular)
   Genes: SAT0131_00195

3. gamma-Glutamyl-beta-aminopropiononitrile amidohydrolase, EC 2.3.2.2
   H2O + gamma-glutamyl-beta-aminopropiononitrile <-> β-aminopropionitrile + L-glutamate  (intracellular)
   Genes: SAT0131_00195

4. L-Asparagine amidohydrolase, EC 3.5.1.1, 3.5.1.38, 3.5.5.4
   NH4(+) + L-aspartate(1-) <-> L-asparagine zwitterion + H2O  (intracellular)
   Genes: SAT0131_01567

5. L-aspartate:ammonia ligase (AMP-forming), EC 6.3.1.1, 6.3.5.4
   H(+) + diphosphate(3-) + AMP + L-asparagine zwitterion <-> NH4(+) + ATP + L-aspartate(1-)  (intracellular)
   Genes: SAT0131_01567

Genes: SAT0131_01567, SAT0131_02275, SAT0131_01630, SAT0131_00195